Gut microbiome atlas model msp_0202: Valine, leucine and isoleucine degradation
Organism: [Acinetobacter] sp. N54.MGS-139 / Proteobacteria bacterium CAG:139 (metagenomic species pangenome msp_0202)
7 reactions.
The model file names no subsystems; reactions are grouped by the subsystem or pathway that their identifiers have in BiGG, VMH, KEGG or MetaCyc, so a group may be only a fragment of its pathway.

reaction | equation | compartment | EC | gene rule | PMID
L-Leucine:2-oxoglutarate aminotransferase | 2-Oxoglutarate + L-Leucine <=> L-Glutamate + 4MOP | cytosol | 2.6.1.42, 2.6.1.6, 2.6.1.67 | - | -
L-Valine:2-oxoglutarate aminotransferase | 2-Oxoglutarate + L-Valine <=> L-Glutamate + 3-Methyl-2-oxobutanoate | cytosol | 2.6.1.42, 2.6.1.6 | - | -
L-Isoleucine:2-oxoglutarate aminotransferase | 2-Oxoglutarate + L-Isoleucine <=> L-Glutamate + 3MOP | cytosol | 2.6.1.42 | - | -
(S)-Methylmalonate semialdehyde:NAD+ oxidoreductase | H2O + NAD + 3-Oxo-2-methylpropanoate => NADH + 2 H+ + Methylmalonate | cytosol | 1.2.1.3 | - | -
3-Hydroxyisopentyl-CoA hydro-lyase | 3-Hydroxyisovaleryl-CoA => H2O + Dimethylacryloyl-CoA | cytosol | 4.2.1.17 | - | -
(2S,3S)-3-Hydroxy-2-methylbutanoyl-CoA hydro-liase | 2-methyl-3-hydroxy-butyryl-CoA <=> H2O + Tiglyl-CoA | cytosol | 4.2.1.17 | - | -
(S)-3-Hydroxyisobutyryl-CoA hydro-lyase | H2O + Methacrylyl-CoA <=> (S)-3-Hydroxyisobutyryl-CoA | cytosol | 4.2.1.17 | - | -